# Metabolic pathways - Haliangium ochraceum (part 7 of 8)
KEGG pathway hoh01100
Organism: Haliangium ochraceum (Prokaryotes > Bacteria > Myxococcota > Haliangium)
Projected from a reference pathway through KEGG orthologs, so not all of it need apply to this organism.

Further reactions:
- UMP <=> Uracil. UMP + Diphosphate <=> Uracil + 5-Phospho-alpha-D-ribose 1-diphosphate (R00966, EC 2.4.2.9). Catalysed by uracil phosphoribosyltransferase: Hoch_4221; pyrimidine operon attenuation protein / uracil phosphoribosyltransferase: Hoch_5325.
- UMP <=> Uridine. UTP + Uridine <=> UDP + UMP (R00967). Catalysed by uridine kinase: Hoch_1848.
- UMP <=> Uridine. GTP + Uridine <=> GDP + UMP (R00968, EC 2.7.1.48). Catalysed by uridine kinase: Hoch_1848.
- UMP <=> Uridine. ITP + Uridine <=> IDP + UMP (R00970). Catalysed by uridine kinase: Hoch_1848.
- UMP <=> Uridine. dGTP + Uridine <=> dGDP + UMP (R01880). Catalysed by uridine kinase: Hoch_1848.
- UMP <=> Uridine. dTTP + Uridine <=> dTDP + UMP (R02097). Catalysed by uridine kinase: Hoch_1848.
- UMP <=> Uridine. dCTP + Uridine <=> dCDP + UMP (R02327). Catalysed by uridine kinase: Hoch_1848.
- UMP <=> Uridine. dUTP + Uridine <=> dUDP + UMP (R02332). Catalysed by uridine kinase: Hoch_1848.
- Thiamin diphosphate <=> Thiamin monophosphate. Thiamin diphosphate + H2O <=> Thiamin monophosphate + Orthophosphate (R00615, EC 3.6.1.-). Catalysed by ribosome biogenesis GTPase / thiamine phosphate phosphatase: Hoch_5034, Hoch_5285.
- Thiamin diphosphate <=> Thiamin triphosphate. Thiamin diphosphate + ADP <=> Thiamin triphosphate + AMP (R11319, EC 2.7.4.3). Catalysed by adenylate kinase: Hoch_6459.
- 1-Phosphatidyl-D-myo-inositol <=> Inositol 1-phosphate. 1-Phosphatidyl-D-myo-inositol + H2O <=> Inositol 1-phosphate + 1,2-Diacyl-sn-glycerol (R03332, EC 3.1.4.3). Catalysed by phospholipase C: Hoch_4899.
- Inositol 1-phosphate <=> myo-Inositol. Inositol 1-phosphate + H2O <=> myo-Inositol + Orthophosphate (R01185, EC 3.1.3.25). Catalysed by myo-inositol-1(or 4)-monophosphatase: Hoch_6008.
- Triacylated phosphatidyl-myo-inositol dimannoside <=> Triacylated phosphatidyl-myo-inositol trimannoside. GDP-D-mannose + Triacylated phosphatidyl-myo-inositol dimannoside <=> GDP + Triacylated phosphatidyl-myo-inositol trimannoside (R11994, EC 2.4.1.-). Catalysed by alpha-1,6-mannosyltransferase: Hoch_5824.
- Menaquinone <=> Menaquinol. Menaquinone + H+ + NADH <=> Menaquinol + NAD+ (R02964, EC 1.6.5.2). Catalysed by NAD(P)H dehydrogenase (quinone): Hoch_2640; NAD(P)H dehydrogenase (quinone): Hoch_3036.
- 2-Polyprenyl-6-methoxy-1,4-benzoquinone <=> 2-Polyprenyl-3-methyl-6-methoxy-1,4-benzoquinone. 2-Polyprenyl-6-methoxy-1,4-benzoquinone + S-Adenosyl-L-methionine <=> 2-Polyprenyl-3-methyl-6-methoxy-1,4-benzoquinone + S-Adenosyl-L-homocysteine (R08774). Catalysed by demethylmenaquinone methyltransferase / 2-methoxy-6-polyprenyl-1,4-benzoquinol methylase: Hoch_5715.
- meso-2,6-Diaminoheptanedioate <=> UDP-N-acetylmuramoyl-L-alanyl-gamma-D-glutamyl-meso-2,6-diaminopimelate. ATP + UDP-N-acetylmuramoyl-L-alanyl-D-glutamate + meso-2,6-Diaminoheptanedioate <=> ADP + Orthophosphate + UDP-N-acetylmuramoyl-L-alanyl-gamma-D-glutamyl-meso-2,6-diaminopimelate (R02788, EC 6.3.2.13). Catalysed by MurE/MurF fusion protein: Hoch_1954.
- UDP-N-acetylmuramoyl-L-alanyl-gamma-D-glutamyl-meso-2,6-diaminopimelate <=> UDP-N-acetylmuramoyl-L-alanyl-D-glutamyl-6-carboxy-L-lysyl-D-alanyl-D-alanine. ATP + UDP-N-acetylmuramoyl-L-alanyl-gamma-D-glutamyl-meso-2,6-diaminopimelate + D-Alanyl-D-alanine <=> ADP + Orthophosphate + UDP-N-acetylmuramoyl-L-alanyl-D-glutamyl-6-carboxy-L-lysyl-D-alanyl-D-alanine (R04617, EC 6.3.2.10). Catalysed by MurE/MurF fusion protein: Hoch_1954.
- UDP-N-acetylmuramoyl-L-alanyl-D-glutamyl-6-carboxy-L-lysyl-D-alanyl-D-alanine <=> Undecaprenyl-diphospho-N-acetylmuramoyl-L-alanyl-D-glutamyl-meso-2,6-diaminopimeloyl-D-alanyl-D-alanine. UDP-N-acetylmuramoyl-L-alanyl-D-glutamyl-6-carboxy-L-lysyl-D-alanyl-D-alanine + di-trans,poly-cis-Undecaprenyl phosphate <=> UMP + Undecaprenyl-diphospho-N-acetylmuramoyl-L-alanyl-D-glutamyl-meso-2,6-diaminopimeloyl-D-alanyl-D-alanine (R05630, EC 2.7.8.13). Catalysed by phospho-N-acetylmuramoyl-pentapeptide-transferase: Hoch_1955.
- Undecaprenyl-diphospho-N-acetylmuramoyl-L-alanyl-D-glutamyl-meso-2,6-diaminopimeloyl-D-alanyl-D-alanine <=> Undecaprenyl-diphospho-N-acetylmuramoyl-(N-acetylglucosamine)-L-alanyl-D-glutamyl-meso-2,6-diaminopimeloyl-D-alanyl-D-alanine. Undecaprenyl-diphospho-N-acetylmuramoyl-L-alanyl-D-glutamyl-meso-2,6-diaminopimeloyl-D-alanyl-D-alanine + UDP-N-acetyl-alpha-D-glucosamine <=> Undecaprenyl-diphospho-N-acetylmuramoyl-(N-acetylglucosamine)-L-alanyl-D-glutamyl-meso-2,6-diaminopimeloyl-D-alanyl-D-alanine + UDP (R05032, EC 2.4.1.227). Catalysed by UDP-N-acetylglucosamine--N-acetylmuramyl-(pentapeptide) pyrophosphoryl-undecaprenol N-acetylglucosamine transferase: Hoch_5292.
- UDP-glucose <=> D-Glucose 1-phosphate. UDP-glucose + H2O <=> UMP + D-Glucose 1-phosphate (R00287, EC 3.6.1.9). Catalysed by nucleoside triphosphate diphosphatase: Hoch_2302.
- Sucrose <=> D-Glucose + D-Fructose. Sucrose + H2O <=> D-Fructose + D-Glucose (R00801, EC 3.2.1.20). Catalysed by alpha-glucosidase: Hoch_2620.
- UDP-glucose <=> alpha,alpha'-Trehalose 6-phosphate. UDP-glucose + alpha-D-Glucose 6-phosphate <=> UDP + alpha,alpha'-Trehalose 6-phosphate (R02737, EC 2.4.1.15). Catalysed by trehalose 6-phosphate synthase/phosphatase: Hoch_5768.
- alpha,alpha'-Trehalose 6-phosphate <=> alpha,alpha-Trehalose. alpha,alpha'-Trehalose 6-phosphate + H2O <=> alpha,alpha-Trehalose + Orthophosphate (R02778, EC 3.1.3.12). Catalysed by trehalose 6-phosphate phosphatase: Hoch_5206; trehalose 6-phosphate synthase/phosphatase: Hoch_5768.
- Cellobiose <=> D-Glucose. Cellobiose + H2O <=> 2 D-Glucose (R00306, EC 3.2.1.21). Catalysed by beta-glucosidase: Hoch_1250, Hoch_2072; beta-glucosidase: Hoch_1481, Hoch_6082.
- Cellulose <=> Cellodextrin. Cellulose + H2O <=> Cellulose + Cellodextrin (R11307, EC 3.2.1.4). Catalysed by endoglucanase: Hoch_4284, Hoch_6229.
- Cellodextrin <=> Cellobiose. Cellodextrin + (n-2) H2O <=> (n-2) D-Glucose + Cellobiose (R02887, EC 3.2.1.21). Catalysed by beta-glucosidase: Hoch_1250, Hoch_2072; beta-glucosidase: Hoch_1481, Hoch_6082.
- Cellodextrin <=> Cellobiose (R11308, EC 3.2.1.4). Catalysed by endoglucanase: Hoch_4284, Hoch_6229.
- beta-D-Glucoside <=> D-Glucose. beta-D-Glucoside + H2O <=> D-Glucose + ROH (R03527, EC 3.2.1.21). Catalysed by beta-glucosidase: Hoch_1250, Hoch_2072; beta-glucosidase: Hoch_1481, Hoch_6082.
- O-Succinyl-L-homoserine <=> 2-Oxobutanoate. O-Succinyl-L-homoserine + H2O <=> 2-Oxobutanoate + Succinate + Ammonia (R00999, EC 2.5.1.48). Catalysed by cystathionine gamma-synthase: Hoch_3411, Hoch_5099.
- O-Succinyl-L-homoserine <=> L-Homocysteine. O-Succinyl-L-homoserine + Hydrogen sulfide <=> L-Homocysteine + Succinate (R01288, EC 2.5.1.48). Catalysed by cystathionine gamma-synthase: Hoch_3411, Hoch_5099.
- Toluate <=> cis-1,2-Dihydroxy-4-methylcyclohexa-3,5-diene-1-carboxylate. Toluate + Oxygen + NADPH + H+ <=> cis-1,2-Dihydroxy-4-methylcyclohexa-3,5-diene-1-carboxylate + NADP+ (R05291, EC 1.14.12.-). Catalysed by benzoate/toluate 1,2-dioxygenase reductase component: Hoch_5279.
- (Indol-3-yl)acetamide <=> Indole-3-acetate. (Indol-3-yl)acetamide + H2O <=> Indole-3-acetate + Ammonia (R03096, EC 3.5.1.4). Catalysed by amidase: Hoch_0088, Hoch_1943.
- 3-Indoleacetonitrile <=> Indole-3-acetate. 3-Indoleacetonitrile + 2 H2O <=> Indole-3-acetate + Ammonia (R03093, EC 3.5.5.1). Catalysed by nitrilase: Hoch_4751.
- 4-Hydroxybenzoyl-CoA <=> 4-Hydroxybenzoate. 4-Hydroxybenzoyl-CoA + H2O <=> 4-Hydroxybenzoate + CoA (R01301, EC 3.1.2.23). Catalysed by 4-hydroxybenzoyl-CoA thioesterase: Hoch_2192.
- L-Formylkynurenine <=> Formylanthranilate. L-Formylkynurenine + H2O <=> Formylanthranilate + L-Alanine (R03936, EC 3.7.1.3). Catalysed by kynureninase: Hoch_3941, Hoch_5365.
- Anthranilate <=> L-Kynurenine. L-Kynurenine + H2O <=> Anthranilate + L-Alanine (R00987, EC 3.7.1.3). Catalysed by kynureninase: Hoch_3941, Hoch_5365.
- 3-Hydroxyanthranilate <=> Cinnavalininate. 2 3-Hydroxyanthranilate + 4 Oxygen <=> Cinnavalininate + 2 Superoxide + 2 Hydrogen peroxide + 2 H+ (R02670, EC 1.11.1.6). Catalysed by catalase: Hoch_4216.
- Nicotinate D-ribonucleotide <=> Nicotinate. Nicotinate D-ribonucleotide + Diphosphate + ADP + Orthophosphate <=> Nicotinate + 5-Phospho-alpha-D-ribose 1-diphosphate + ATP + H2O + H+ (R01724, EC 6.3.4.21). Catalysed by nicotinate phosphoribosyltransferase: Hoch_5746.
- Nicotinate D-ribonucleotide <=> Deamino-NAD+. Deamino-NAD+ + H2O <=> AMP + Nicotinate D-ribonucleotide (R03004, EC 3.6.1.9). Catalysed by nucleoside triphosphate diphosphatase: Hoch_2302.
- Nicotinate D-ribonucleotide <=> Nicotinate D-ribonucleoside. Nicotinate D-ribonucleotide + H2O <=> Nicotinate D-ribonucleoside + Orthophosphate (R03346, EC 3.1.3.5). Catalysed by 5'/3'-nucleotidase: Hoch_3740.
- Nicotinate D-ribonucleoside <=> Nicotinate. Nicotinate D-ribonucleoside + Orthophosphate <=> Nicotinate + alpha-D-Ribose 1-phosphate + H+ (R02295, EC 2.4.2.1). Catalysed by purine-nucleoside phosphorylase: Hoch_6092.
- NAD+ <=> NADP+. ATP + NAD+ <=> ADP + NADP+ (R00104, EC 2.7.1.23). Catalysed by NAD+ kinase: Hoch_2471.
- NAD+ <=> NADP+. NADPH + NAD+ <=> NADP+ + NADH (R00112, EC 1.6.1.1). Catalysed by NAD(P) transhydrogenase: Hoch_5091.
- NAD+ <=> Nicotinamide. NAD+ + Histone N6-acetyl-L-lysine + H2O <=> Nicotinamide + Histone-L-lysine + O-Acetyl-ADP-ribose + H+ (R10633, EC 2.3.1.286). Catalysed by NAD-dependent protein deacetylase/lipoamidase: Hoch_5036.
- NAD+ <=> Nicotinamide. NAD+ + Protein N6-acetyl-L-lysine + H2O <=> Nicotinamide + Protein lysine + O-Acetyl-ADP-ribose + H+ (R10634, EC 2.3.1.286). Catalysed by NAD-dependent protein deacetylase/lipoamidase: Hoch_5036.
- NAD+ <=> NADP+. NADPH + NAD+ + H+ <=> NADP+ + NADH + H+ (R13176, EC 7.1.1.1). Catalysed by proton-translocating NAD(P)+ transhydrogenase subunit alpha: Hoch_1909, Hoch_1910; proton-translocating NAD(P)+ transhydrogenase subunit beta: Hoch_1908.
- dGDP <=> dGTP. dGTP + Pyruvate <=> dGDP + Phosphoenolpyruvate (R01858, EC 2.7.1.40). Catalysed by pyruvate kinase: Hoch_4428.
- dGDP <=> dGMP. ATP + dGMP <=> ADP + dGDP (R02090, EC 2.7.4.8). Catalysed by guanylate kinase: Hoch_5842.
- dCDP <=> dCMP. ATP + dCMP <=> ADP + dCDP (R01665, EC 2.7.4.25). Catalysed by CMP/dCMP kinase: Hoch_2380.
- 4-Methyl-2-oxopentanoate <=> L-Leucine. L-Leucine + H2O + NAD+ <=> 4-Methyl-2-oxopentanoate + Ammonia + NADH + H+ (R01088, EC 1.4.1.9). Catalysed by leucine dehydrogenase: Hoch_4303, Hoch_5414.
- Links Enzyme N6-(lipoyl)lysine + 4-Methyl-2-oxopentanoate and [Dihydrolipoyllysine-residue (2-methylpropanoyl)transferase] S-(3-methylbutanoyl)dihydrolipoyllysine. 4-Methyl-2-oxopentanoate + Enzyme N6-(lipoyl)lysine <=> [Dihydrolipoyllysine-residue (2-methylpropanoyl)transferase] S-(3-methylbutanoyl)dihydrolipoyllysine + CO2 (R01702, EC 1.2.4.4). Catalysed by 2-oxoisovalerate dehydrogenase E1 component: Hoch_2652.
- L-Alanine <=> Pyruvate. L-Alanine + NAD+ + H2O <=> Pyruvate + Ammonia + NADH + H+ (R00396, EC 1.4.1.1). Catalysed by alanine dehydrogenase: Hoch_5339; alanine dehydrogenase: Hoch_2639.
- L-Alanine <=> D-Alanine (R00401, EC 5.1.1.1). Catalysed by alanine racemase: Hoch_1885.
- (1R,6S)-1,6-Dihydroxycyclohexa-2,4-diene-1-carboxylate <=> Benzoate. Benzoate + NADPH + H+ + Oxygen <=> (1R,6S)-1,6-Dihydroxycyclohexa-2,4-diene-1-carboxylate + NADP+ (R05622, EC 1.14.12.10). Catalysed by benzoate/toluate 1,2-dioxygenase reductase component: Hoch_5279.
- 4-Guanidinobutanamide <=> 4-Guanidinobutanoate. 4-Guanidinobutanamide + H2O <=> 4-Guanidinobutanoate + Ammonia (R03180, EC 3.5.1.4). Catalysed by amidase: Hoch_0088, Hoch_1943.
- Indole <=> L-Tryptophan. L-Serine + Indole <=> L-Tryptophan + H2O (R00674, EC 4.2.1.20). Catalysed by tryptophan synthase alpha chain: Hoch_5128; tryptophan synthase beta chain: Hoch_5127.
- Pyridoxal phosphate <=> Pyridoxamine phosphate. Pyridoxamine phosphate + H2O + Oxygen <=> Pyridoxal phosphate + Ammonia + Hydrogen peroxide (R00277, EC 1.4.3.5). Catalysed by pyridoxamine 5'-phosphate oxidase: Hoch_3489.
- D-Gluconic acid <=> D-Glucono-1,5-lactone. D-Glucono-1,5-lactone + H2O <=> D-Gluconic acid (R01519, EC 3.1.1.17). Catalysed by gluconolactonase: Hoch_5570.
- D-Glucono-1,5-lactone <=> beta-D-Glucose. beta-D-Glucose + NAD+ <=> D-Glucono-1,5-lactone + NADH + H+ (R01520, EC 1.1.1.47). Catalysed by glucose 1-dehydrogenase: Hoch_0357.
- D-Glucono-1,5-lactone <=> beta-D-Glucose. beta-D-Glucose + NADP+ <=> D-Glucono-1,5-lactone + NADPH + H+ (R01521, EC 1.1.1.47). Catalysed by glucose 1-dehydrogenase: Hoch_0357.
- D-Gluconic acid <=> 6-Phospho-D-gluconate. ATP + D-Gluconic acid <=> ADP + 6-Phospho-D-gluconate (R01737, EC 2.7.1.12). Catalysed by gluconokinase: Hoch_1852.
- O-Phospho-L-serine <=> L-Cysteine. O-Phospho-L-serine + Hydrogen sulfide <=> L-Cysteine + Orthophosphate (R07274, EC 2.5.1.47). Catalysed by cysteine synthase: Hoch_0217, Hoch_3415, Hoch_4175.
- Thiamine <=> 5-(2-Hydroxyethyl)-4-methylthiazole. Thiamine + Pyridine <=> Heteropyrithiamine + 5-(2-Hydroxyethyl)-4-methylthiazole (R02863, EC 2.5.1.2). Catalysed by thiamine pyridinylase: Hoch_1390.
- Tryptamine <=> Indole-3-acetaldehyde. Tryptamine + H2O + Oxygen <=> Indole-3-acetaldehyde + Ammonia + Hydrogen peroxide (R02173, EC 1.4.3.4). Catalysed by monoamine oxidase: Hoch_5789.
- dTTP <=> dTMP. dTTP + H2O <=> dTMP + Diphosphate (R11323, EC 3.6.1.9, 3.6.1.-). Catalysed by nucleoside triphosphate diphosphatase: Hoch_2302; nucleoside triphosphate pyrophosphatase: Hoch_3913.
- Thymidine <=> dTMP. dTMP + H2O <=> Thymidine + Orthophosphate (R01569, EC 3.1.3.5). Catalysed by 5'/3'-nucleotidase: Hoch_3740.
- 7,8-Diaminononanoate <=> 8-Amino-7-(carboxyamino)nonanoate. 7,8-Diaminononanoate + CO2 <=> 8-Amino-7-(carboxyamino)nonanoate (R12933, EC 6.3.3.3). Catalysed by dethiobiotin synthetase: Hoch_6892.
- Pimeloyl-CoA <=> 6-Carboxyhex-2-enoyl-CoA. Pimeloyl-CoA + NAD+ <=> 6-Carboxyhex-2-enoyl-CoA + NADH + H+ (R05311, EC 1.3.1.62). Catalysed by pimeloyl-CoA dehydrogenase large subunit: Hoch_2702; pimeloyl-CoA dehydrogenase small subunit: Hoch_2701.
- 3-Hydroxypimeloyl-CoA <=> 3-Oxopimeloyl-CoA. 3-Hydroxypimeloyl-CoA + NAD+ <=> 3-Oxopimeloyl-CoA + NADH + H+ (R05305, EC 1.1.1.35). Catalysed by 3-hydroxyacyl-CoA dehydrogenase / enoyl-CoA hydratase / 3-hydroxybutyryl-CoA epimerase: Hoch_1658, Hoch_3456; 3-hydroxyacyl-CoA dehydrogenase / enoyl-CoA hydratase / 3-hydroxybutyryl-CoA epimerase / enoyl-CoA isomerase: Hoch_1660; 3-hydroxyacyl-CoA dehydrogenase: Hoch_2339, Hoch_6697.
- 3-Oxopimeloyl-CoA <=> Glutaryl-CoA. 3-Oxopimeloyl-CoA + CoA <=> Glutaryl-CoA + Acetyl-CoA (R05586, EC 2.3.1.16). Catalysed by acetyl-CoA acyltransferase: Hoch_3455, Hoch_6698.
- Biotin <=> Biotinyl-5'-AMP. ATP + Biotin <=> Diphosphate + Biotinyl-5'-AMP (R01074, EC 6.3.4.15). Catalysed by BirA family transcriptional regulator, biotin operon repressor / biotin---[acetyl-CoA-carboxylase] ligase: Hoch_6032.
- Biotinyl-5'-AMP <=> Holo-[carboxylase]. Biotinyl-5'-AMP + Apo-[carboxylase] <=> AMP + Holo-[carboxylase] (R05145, EC 6.3.4.15). Catalysed by BirA family transcriptional regulator, biotin operon repressor / biotin---[acetyl-CoA-carboxylase] ligase: Hoch_6032.
- Urea <=> HCO3-. Urea + 2 H2O <=> HCO3- + 2 Ammonia (R13420, EC 3.5.1.5). Catalysed by urease subunit alpha: Hoch_1704; urease subunit beta: Hoch_1705; urease subunit gamma: Hoch_1706.
- HCO3- <=> CO2. HCO3- + H+ <=> CO2 + H2O (R10092, EC 4.2.1.1). Catalysed by carbonic anhydrase: Hoch_2171, Hoch_4407; carbonic anhydrase: Hoch_2989.
- alpha-Maltose 1-phosphate <=> Amylose. alpha-Maltose 1-phosphate + Amylose(n) <=> Orthophosphate + Amylose(n+2) (R09994, EC 2.4.99.16). Catalysed by starch synthase (maltosyl-transferring): Hoch_4097.
- Starch <=> Dextrin. Starch <=> Dextrin + Maltose (R02112, EC 3.2.1.1). Catalysed by alpha-amylase: Hoch_2478, Hoch_4138, Hoch_4288, Hoch_5156; maltose alpha-D-glucosyltransferase / alpha-amylase: Hoch_4096.
- Maltodextrin <=> Maltose. Maltodextrin + H2O <=> Maltose (R11262, EC 3.2.1.1). Catalysed by alpha-amylase: Hoch_2478, Hoch_4138, Hoch_4288, Hoch_5156; maltose alpha-D-glucosyltransferase / alpha-amylase: Hoch_4096.
- Maltose <=> D-Glucose. Maltose + H2O <=> 2 D-Glucose (R00028, EC 3.2.1.20). Catalysed by alpha-glucosidase: Hoch_2620.
- Maltose <=> alpha,alpha-Trehalose (R01557, EC 5.4.99.16). Catalysed by maltose alpha-D-glucosyltransferase / alpha-amylase: Hoch_4096.
- Maltose <=> D-Glucose. Amylose + n D-Glucose <=> n Maltose (R05196, EC 2.4.1.25). Catalysed by 4-alpha-glucanotransferase: Hoch_1931, Hoch_4140.
- 6-Pyruvoyltetrahydropterin <=> 6-Lactoyl-5,6,7,8-tetrahydropterin. 6-Lactoyl-5,6,7,8-tetrahydropterin + NADP+ <=> 6-Pyruvoyltetrahydropterin + NADPH + H+ (R04285, EC 1.1.1.184). Catalysed by carbonyl reductase 1: Hoch_4302, Hoch_6753.
- 7,8-Dihydrobiopterin <=> Sepiapterin. 7,8-Dihydrobiopterin + NADP+ <=> Sepiapterin + NADPH + H+ (R02975, EC 1.1.1.184). Catalysed by carbonyl reductase 1: Hoch_4302, Hoch_6753.
- 4a-Hydroxytetrahydrobiopterin <=> Dihydrobiopterin. 4a-Hydroxytetrahydrobiopterin <=> Dihydrobiopterin + H2O (R04734, EC 4.2.1.96). Catalysed by 4a-hydroxytetrahydrobiopterin dehydratase: Hoch_5415.
- Tetrahydrobiopterin <=> 7,8-Dihydrobiopterin. Tetrahydrobiopterin + NADP+ <=> 7,8-Dihydrobiopterin + NADPH + H+ (R11765, EC 1.5.1.3). Catalysed by dihydrofolate reductase: Hoch_5413.
- O-Acetyl-L-serine <=> S-Sulfo-L-cysteine. O-Acetyl-L-serine + Thiosulfate <=> S-Sulfo-L-cysteine + Acetate (R03132, EC 2.5.1.144). Catalysed by S-sulfo-L-cysteine synthase (O-acetyl-L-serine-dependent): Hoch_4179, Hoch_6176.
- Naringenin <=> Naringenin 7-O-beta-D-glucoside. Naringenin 7-O-beta-D-glucoside + H2O <=> Naringenin + beta-D-Glucose (R13081, EC 3.2.1.21). Catalysed by beta-glucosidase: Hoch_1250, Hoch_2072; beta-glucosidase: Hoch_1481, Hoch_6082.
- Tyramine <=> 4-Hydroxyphenylacetaldehyde. Tyramine + H2O + Oxygen <=> 4-Hydroxyphenylacetaldehyde + Ammonia + Hydrogen peroxide (R02382, EC 1.4.3.4). Catalysed by monoamine oxidase: Hoch_5789.
- (S)-4-Hydroxymandelonitrile <=> Dhurrin. Dhurrin + H2O <=> (S)-4-Hydroxymandelonitrile + beta-D-Glucose (R10035, EC 3.2.1.21). Catalysed by beta-glucosidase: Hoch_1250, Hoch_2072; beta-glucosidase: Hoch_1481, Hoch_6082.
- Sphinganine 1-phosphate <=> Ethanolamine phosphate. Sphinganine 1-phosphate <=> Ethanolamine phosphate + Hexadecanal (R02464, EC 4.1.2.27). Catalysed by sphinganine-1-phosphate aldolase: Hoch_0159, Hoch_3073.
- N-Acylsphingosine <=> Glucosylceramide. Glucosylceramide + H2O <=> D-Glucose + N-Acylsphingosine (R01498, EC 3.2.1.45). Catalysed by glucosylceramidase: Hoch_6250.
- Reduced FMN <=> FMN. Reduced FMN + NADP+ <=> FMN + NADPH + H+ (R05706, EC 1.5.1.38). Catalysed by FMN reductase: Hoch_2460.
- S-(Hydroxymethyl)glutathione <=> S-Formylglutathione. S-(Hydroxymethyl)glutathione + NAD+ <=> S-Formylglutathione + NADH + H+ (R06983, EC 1.1.1.284). Catalysed by S-(hydroxymethyl)glutathione dehydrogenase / alcohol dehydrogenase: Hoch_5737.
- Molybdoenzyme molybdenum cofactor <=> Guanylyl molybdenum cofactor. Molybdoenzyme molybdenum cofactor + GTP <=> Guanylyl molybdenum cofactor + Diphosphate (R11581, EC 2.7.7.77). Catalysed by molybdenum cofactor guanylyltransferase: Hoch_6006.
- Ureidoacrylate <=> Aminoacrylate. Ureidoacrylate + H2O <=> Aminoacrylate + Carbamate (R09980, EC 3.5.1.110). Catalysed by ureidoacrylate peracid hydrolase: Hoch_3936.
- Sarcosine <=> Betaine. 2 S-Adenosyl-L-methionine + Sarcosine <=> 2 S-Adenosyl-L-homocysteine + Betaine (R10061, EC 2.1.1.157). Catalysed by sarcosine/dimethylglycine N-methyltransferase: Hoch_6747.
- Dopamine <=> 3,4-Dihydroxyphenylacetaldehyde. Dopamine + H2O + Oxygen <=> 3,4-Dihydroxyphenylacetaldehyde + Ammonia + Hydrogen peroxide (R04300, EC 1.4.3.4). Catalysed by monoamine oxidase: Hoch_5789.
- 3-Methoxytyramine <=> 3-Methoxy-4-hydroxyphenylacetaldehyde. 3-Methoxytyramine + H2O + Oxygen <=> 3-Methoxy-4-hydroxyphenylacetaldehyde + Hydrogen peroxide + Ammonia (R04890, EC 1.4.3.4). Catalysed by monoamine oxidase: Hoch_5789.
- 5-Oxoproline <=> L-Glutamate. ATP + 5-Oxoproline + 2 H2O <=> ADP + Orthophosphate + L-Glutamate (R00251, EC 3.5.2.9). Catalysed by 5-oxoprolinase (ATP-hydrolysing): Hoch_6440.
- Propanoate <=> Propanoyl-CoA. ATP + Propanoate + CoA <=> AMP + Diphosphate + Propanoyl-CoA (R00925, EC 6.2.1.1). Catalysed by acetyl-CoA synthetase: Hoch_5539, Hoch_6139.
- D-Tagatose 6-phosphate <=> D-Tagatose 1,6-bisphosphate. D-Tagatose 6-phosphate + ATP <=> D-Tagatose 1,6-bisphosphate + ADP (R03236, EC 2.7.1.11). Catalysed by ATP-dependent phosphofructokinase / diphosphate-dependent phosphofructokinase: Hoch_2276.
- myo-Inositol 4-phosphate <=> myo-Inositol. myo-Inositol 4-phosphate + H2O <=> myo-Inositol + Orthophosphate (R01186, EC 3.1.3.25). Catalysed by myo-inositol-1(or 4)-monophosphatase: Hoch_6008.
- Agmatine <=> N-Carbamoylputrescine. Agmatine + H2O <=> N-Carbamoylputrescine + Ammonia (R01416, EC 3.5.3.12). Catalysed by agmatine deiminase: Hoch_6353.
- N-Carbamoylputrescine <=> Putrescine. N-Carbamoylputrescine + H2O <=> Putrescine + CO2 + Ammonia (R01152, EC 3.5.1.53). Catalysed by N-carbamoylputrescine amidase: Hoch_6352.
- Agmatine <=> N1-[(S)-3-amino-3-carboxypropyl]agmatine. N1-[(S)-3-amino-3-carboxypropyl]agmatine + NADP+ + H2O <=> Agmatine + L-Aspartate 4-semialdehyde + NADPH + H+ (R13291, EC 1.5.1.55). Catalysed by carboxyaminopropylagmatine dehydrogenase: Hoch_6504.
- N1-[(S)-3-amino-3-carboxypropyl]agmatine <=> N1-(3-Aminopropyl)agmatine. N1-[(S)-3-amino-3-carboxypropyl]agmatine <=> N1-(3-Aminopropyl)agmatine + CO2 (R13284, EC 4.1.1.127). Catalysed by carboxyaminopropylagmatine decarboxylase: Hoch_6505.
- L-Noradrenaline <=> 3,4-Dihydroxymandelaldehyde. L-Noradrenaline + H2O + Oxygen <=> 3,4-Dihydroxymandelaldehyde + Ammonia + Hydrogen peroxide (R02532, EC 1.4.3.4). Catalysed by monoamine oxidase: Hoch_5789.
- 3,4-Dihydroxymandelaldehyde <=> L-Adrenaline. L-Adrenaline + H2O + Oxygen <=> 3,4-Dihydroxymandelaldehyde + Methylamine + Hydrogen peroxide (R02919, EC 1.4.3.4). Catalysed by monoamine oxidase: Hoch_5789.
- L-Metanephrine <=> 3-Methoxy-4-hydroxyphenylglycolaldehyde. L-Metanephrine + H2O + Oxygen <=> 3-Methoxy-4-hydroxyphenylglycolaldehyde + Hydrogen peroxide + Methylamine (R04894, EC 1.4.3.4). Catalysed by monoamine oxidase: Hoch_5789.
- 3,4-Dihydroxymandelaldehyde <=> 3,4-Dihydroxyphenylethyleneglycol. 3,4-Dihydroxyphenylethyleneglycol + NAD+ <=> 3,4-Dihydroxymandelaldehyde + NADH + H+ (R04880, EC 1.1.1.1). Catalysed by S-(hydroxymethyl)glutathione dehydrogenase / alcohol dehydrogenase: Hoch_5737.
- L-Normetanephrine <=> 3-Methoxy-4-hydroxyphenylglycolaldehyde. L-Normetanephrine + H2O + Oxygen <=> 3-Methoxy-4-hydroxyphenylglycolaldehyde + Ammonia + Hydrogen peroxide (R04893, EC 1.4.3.4). Catalysed by monoamine oxidase: Hoch_5789.
- Creatinine <=> Creatine. Creatinine + H2O <=> Creatine (R01884, EC 3.5.2.10). Catalysed by creatinine amidohydrolase: Hoch_3977, Hoch_5093.
- L-Glutamate 5-semialdehyde <=> L-Glutamate. L-Glutamate 5-semialdehyde + NAD+ + H2O <=> L-Glutamate + NADH + H+ (R00245, EC 1.2.1.88). Catalysed by 1-pyrroline-5-carboxylate dehydrogenase: Hoch_0264; RHH-type transcriptional regulator, proline utilization regulon repressor / proline dehydrogenase / delta 1-pyrroline-5-carboxylate dehydrogenase: Hoch_4556.
- 3'-Phosphoadenylyl sulfate <=> Adenylyl sulfate. 3'-Phosphoadenylyl sulfate + H2O <=> Adenylyl sulfate + Orthophosphate (R00508, EC 3.1.3.7). Catalysed by 3'(2'), 5'-bisphosphate nucleotidase: Hoch_4200, Hoch_5057.
- Raffinose <=> Sucrose. Raffinose + H2O <=> D-Galactose + Sucrose (R01103, EC 3.2.1.22). Catalysed by alpha-galactosidase: Hoch_1987.
- Melibiose <=> D-Glucose. Melibiose + H2O <=> D-Galactose + D-Glucose (R01101, EC 3.2.1.22). Catalysed by alpha-galactosidase: Hoch_1987.
- D-Gal alpha 1->6D-Gal alpha 1->6D-Glucose <=> D-Galactose. D-Gal alpha 1->6D-Gal alpha 1->6D-Glucose + H2O <=> D-Galactose + Melibiose (R05549, EC 3.2.1.22). Catalysed by alpha-galactosidase: Hoch_1987.
- Raffinose <=> Stachyose. Stachyose + H2O <=> Raffinose + D-Galactose (R03634, EC 3.2.1.22). Catalysed by alpha-galactosidase: Hoch_1987.
- sn-Glycerol 3-phosphate <=> Glycerone phosphate. sn-Glycerol 3-phosphate + NAD+ <=> Glycerone phosphate + NADH + H+ (R00842, EC 1.1.1.94). Catalysed by glycerol-3-phosphate dehydrogenase (NAD(P)+): Hoch_3151, Hoch_4050.
- sn-Glycerol 3-phosphate <=> Glycerone phosphate. sn-Glycerol 3-phosphate + NADP+ <=> Glycerone phosphate + NADPH + H+ (R00844, EC 1.1.1.94). Catalysed by glycerol-3-phosphate dehydrogenase (NAD(P)+): Hoch_3151, Hoch_4050.
- sn-Glycerol 3-phosphate <=> Glycerol. ATP + Glycerol <=> ADP + sn-Glycerol 3-phosphate (R00847, EC 2.7.1.30). Catalysed by glycerol kinase: Hoch_0291.
- sn-Glycerol 3-phosphate <=> Glycerone phosphate. sn-Glycerol 3-phosphate + FAD <=> Glycerone phosphate + FADH2 (R00848, EC 1.1.5.3). Catalysed by glycerol-3-phosphate dehydrogenase: Hoch_5801.
- sn-Glycerol 3-phosphate <=> 1-Acyl-sn-glycerol 3-phosphate. Acyl phosphate + sn-Glycerol 3-phosphate <=> 1-Acyl-sn-glycerol 3-phosphate + Orthophosphate (R12241, EC 2.3.1.275). Catalysed by acyl phosphate:glycerol-3-phosphate acyltransferase: Hoch_6612.
- Acylglycerone phosphate <=> O-Alkylglycerone phosphate. Acylglycerone phosphate + Long-chain alcohol <=> O-Alkylglycerone phosphate + Long-chain acid anion (R04311, EC 2.5.1.26). Catalysed by alkyldihydroxyacetonephosphate synthase: Hoch_3321, Hoch_3322.
- N-Acetyl-D-glucosamine 6-phosphate <=> D-Glucosamine 6-phosphate. N-Acetyl-D-glucosamine 6-phosphate + H2O <=> D-Glucosamine 6-phosphate + Acetate (R02059, EC 3.5.1.25). Catalysed by N-acetylglucosamine-6-phosphate deacetylase: Hoch_1477.
- N-Acetyl-D-glucosamine 6-phosphate <=> N-Acetylmuramic acid 6-phosphate. (R)-Lactate + N-Acetyl-D-glucosamine 6-phosphate <=> N-Acetylmuramic acid 6-phosphate + H2O (R08555, EC 4.2.1.126). Catalysed by N-acetylmuramic acid 6-phosphate etherase: Hoch_1474.
- 3-(Methylthio)propanoate <=> 1,2-Dihydroxy-5-(methylthio)pent-1-en-3-one. 1,2-Dihydroxy-5-(methylthio)pent-1-en-3-one + Oxygen <=> 3-(Methylthio)propanoate + Formate + CO (R07363, EC 1.13.11.53). Catalysed by 1,2-dihydroxy-3-keto-5-methylthiopentene dioxygenase: Hoch_4249.
- Lactosylceramide <=> Globotriaosylceramide. H2O + Globotriaosylceramide <=> D-Galactose + Lactosylceramide (R05961, EC 3.2.1.22). Catalysed by alpha-galactosidase: Hoch_1987.
- Globotriaosylceramide <=> Globoside. H2O + Globoside <=> N-Acetyl-D-galactosamine + Globotriaosylceramide (R05963, EC 3.2.1.52). Catalysed by hexosaminidase: Hoch_1475.
- GM3 <=> GM2. GM2 + H2O <=> GM3 + N-Acetyl-D-galactosamine (R06004, EC 3.2.1.52). Catalysed by hexosaminidase: Hoch_1475.
- Phosphatidylethanolamine <=> Phosphatidate. Phosphatidylethanolamine + H2O <=> Ethanolamine + Phosphatidate (R02051, EC 3.1.4.4). Catalysed by phospholipase D1/2: Hoch_3786.
- CDP-diacylglycerol <=> Phosphatidylglycerophosphate. CDP-diacylglycerol + sn-Glycerol 3-phosphate <=> CMP + Phosphatidylglycerophosphate (R01801, EC 2.7.8.5). Catalysed by CDP-diacylglycerol---glycerol-3-phosphate 3-phosphatidyltransferase: Hoch_4511.
- CDP-diacylglycerol + Phosphatidylglycerol <=> Cardiolipin. Phosphatidylglycerol + CDP-diacylglycerol <=> Cardiolipin + CMP (R02030, EC 2.7.8.41). Catalysed by cardiolipin synthase (CMP-forming): Hoch_0245.
- Cardiolipin <=> Phosphatidylglycerol. 2 Phosphatidylglycerol <=> Cardiolipin + Glycerol (R07390, EC 2.7.8.-). Catalysed by cardiolipin synthase A/B: Hoch_2046, Hoch_2591, Hoch_4078, Hoch_5389.
- D-Glucose 6-phosphate <=> D-Glucose. ATP + D-Glucose <=> ADP + D-Glucose 6-phosphate (R00299, EC 2.7.1.2). Catalysed by glucokinase: Hoch_5050.
- D-Glucose 6-phosphate <=> D-Fructose 6-phosphate (R00771, EC 5.3.1.9). Catalysed by glucose-6-phosphate isomerase: Hoch_2369.
- Lactosylceramide sulfate <=> Gangliotriaosylceramide-II3 sulfate. Gangliotriaosylceramide-II3 sulfate + H2O <=> Lactosylceramide sulfate + N-Acetyl-D-galactosamine (R12963, EC 3.2.1.52). Catalysed by hexosaminidase: Hoch_1475.
- Glutathione <=> Cys-Gly. Glutathione + H2O <=> Cys-Gly + L-Glutamate (R00494, EC 3.4.19.13). Catalysed by gamma-glutamyltranspeptidase / glutathione hydrolase: Hoch_1758, Hoch_3500, Hoch_4488, Hoch_4900, Hoch_6136.
- Cys-Gly <=> Glycine + L-Cysteine. Cys-Gly + H2O <=> L-Cysteine + Glycine (R00899, EC 3.4.11.1, 3.4.11.2). Catalysed by leucyl aminopeptidase: Hoch_0008, Hoch_0148; aminopeptidase N: Hoch_5408.
- Glutathione <=> (5-L-Glutamyl)-L-amino acid. Glutathione + L-Amino acid <=> Cys-Gly + (5-L-Glutamyl)-L-amino acid (R01262, EC 2.3.2.2). Catalysed by gamma-glutamyltranspeptidase / glutathione hydrolase: Hoch_1758, Hoch_3500, Hoch_4488, Hoch_4900, Hoch_6136.
- Glutathione <=> R-S-Glutathione. RX + Glutathione <=> Halide + R-S-Glutathione (R03522, EC 2.5.1.18). Catalysed by glutathione S-transferase: Hoch_1299, Hoch_1407, Hoch_2358, Hoch_5077, Hoch_5803, Hoch_6097, Hoch_6850.
